One subsystem of AGORA2 Helicobacter pylori SNT49, a genome-scale metabolic model of Helicobacter pylori SNT49, version 2.01: 216 reactions.
Reactions are grouped by the subsystem they have in other AGORA2 strains.

- 7-Aminoclonazepam [extracellular] <=> 7-Aminoclonazepam [periplasm]. 7-Aminoclonazepam diffusion extracellular to periplasm, no gene assigned.
- 7-Aminoclonazepam [periplasm] <=> 7-Aminoclonazepam [cytoplasm]. 7-Aminoclonazepam transport, reversible, hypothetical reaction, periplasmatic, no gene assigned.
- Acetoacetate [extracellular] <=> Acetoacetate [periplasm]. acetoacetate diffusion extracellular to periplasm, no gene assigned.
- Acetoacetate [periplasm] + H+ [periplasm] <=> Acetoacetate [cytoplasm] + H+ [cytoplasm]. Acetoacetate Transport via Proton Symport, periplasmatic, no gene assigned.
- Acetate [extracellular] <=> Acetate [periplasm]. acetate diffusion extracellular to periplasm, no gene assigned.
- Acetate [periplasm] + H+ [periplasm] <=> Acetate [cytoplasm] + H+ [cytoplasm]. Acetate Reversible Transport via Proton Symport, periplasmatic, no gene assigned.
- Adenine [extracellular] <=> Adenine [periplasm]. Adenine diffusion extracellular to periplasm, no gene assigned.
- Adenosylcobalamin [extracellular] <=> Adenosylcobalamin [periplasm]. Adenosylcobalamin diffusion extracellular to periplasm, no gene assigned.
- Adenosylcobalamin [periplasm] + ATP [cytoplasm] + H2O [cytoplasm] => Adenosylcobalamin [cytoplasm] + ADP [cytoplasm] + H+ [cytoplasm] + phosphate [cytoplasm]. Adenosylcobalamin transport via ABC system, periplasmatic, no gene assigned.
- 2-Oxoglutarate [extracellular] <=> 2-Oxoglutarate [periplasm]. 2-Oxoglutarate diffusion extracellular to periplasm, no gene assigned.
- 2-Oxoglutarate [periplasm] + H+ [periplasm] <=> 2-Oxoglutarate [cytoplasm] + H+ [cytoplasm]. 2-oxoglutarate reversible transport via symport, periplasmatic, no gene assigned.
- L-alanyl-L-aspartate [extracellular] <=> L-alanyl-L-aspartate [periplasm]. L-alanyl-L-aspartate diffusion extracellular to periplasm, no gene assigned.
- L-alanyl-L-aspartate [periplasm] + ATP [cytoplasm] + H2O [cytoplasm] => ADP [cytoplasm] + L-alanyl-L-aspartate [cytoplasm] + H+ [cytoplasm] + phosphate [cytoplasm]. L-alanyl-L-aspartate transport via ABC system, periplasmatic, no gene assigned.
- L-alanyl-L-glutamine [extracellular] <=> L-alanyl-L-glutamine [periplasm]. L-alanyl-L-glutamine diffusion extracellular to periplasm, no gene assigned.
- L-alanyl-L-glutamine [periplasm] + ATP [cytoplasm] + H2O [cytoplasm] => ADP [cytoplasm] + L-alanyl-L-glutamine [cytoplasm] + H+ [cytoplasm] + phosphate [cytoplasm]. L-alanyl-L-glutamine transport via ABC system, periplasmatic, no gene assigned.
- L-alanyl-L-glutamate [extracellular] <=> L-alanyl-L-glutamate [periplasm]. L-alanyl-L-glutamate diffusion extracellular to periplasm, no gene assigned.
- L-alanyl-L-glutamate [periplasm] + ATP [cytoplasm] + H2O [cytoplasm] => ADP [cytoplasm] + L-alanyl-L-glutamate [cytoplasm] + H+ [cytoplasm] + phosphate [cytoplasm]. L-alanyl-L-glutamate transport via ABC system, periplasmatic, no gene assigned.
- L-alanylglycine [extracellular] <=> L-alanylglycine [periplasm]. L-alanylglycine diffusion extracellular to periplasm, no gene assigned.
- L-alanylglycine [periplasm] + ATP [cytoplasm] + H2O [cytoplasm] => ADP [cytoplasm] + L-alanylglycine [cytoplasm] + H+ [cytoplasm] + phosphate [cytoplasm]. L-alanylglycine transport via ABC system, periplasmatic, no gene assigned.
- L-alanyl-L-histidine [extracellular] <=> L-alanyl-L-histidine [periplasm]. L-alanyl-L-histidine diffusion extracellular to periplasm, no gene assigned.
- L-alanyl-L-histidine [periplasm] + ATP [cytoplasm] + H2O [cytoplasm] => ADP [cytoplasm] + L-alanyl-L-histidine [cytoplasm] + H+ [cytoplasm] + phosphate [cytoplasm]. L-alanyl-L-histidine transport via ABC system, periplasmatic, no gene assigned.
- L-alanyl-L-leucine [extracellular] <=> L-alanyl-L-leucine [periplasm]. L-alanyl-L-leucine diffusion extracellular to periplasm, no gene assigned.
- L-alanyl-L-leucine [periplasm] + ATP [cytoplasm] + H2O [cytoplasm] => ADP [cytoplasm] + L-alanyl-L-leucine [cytoplasm] + H+ [cytoplasm] + phosphate [cytoplasm]. L-alanyl-L-leucine transport via ABC system, periplasmatic, no gene assigned.
- L-alanyl-L-threonine [extracellular] <=> L-alanyl-L-threonine [periplasm]. L-alanyl-L-threonine diffusion extracellular to periplasm, no gene assigned.
- L-alanyl-L-threonine [periplasm] + ATP [cytoplasm] + H2O [cytoplasm] => ADP [cytoplasm] + L-alanyl-L-threonine [cytoplasm] + H+ [cytoplasm] + phosphate [cytoplasm]. L-alanyl-L-threonine transport via ABC system, periplasmatic, no gene assigned.
- L-alanine [extracellular] <=> L-alanine [periplasm]. L-alanine diffusion extracellular to periplasm, no gene assigned.
- L-alanine [periplasm] + H+ [periplasm] <=> L-alanine [cytoplasm] + H+ [cytoplasm]. L-Alanine Reversible Transport via Proton Symport, periplasmatic, no gene assigned.
- 7-Amino Nitrozepam [extracellular] <=> 7-Amino Nitrozepam [periplasm]. 7-Amino Nitrozepam diffusion extracellular to periplasm, no gene assigned.
- 7-Amino Nitrozepam [periplasm] <=> 7-Amino Nitrozepam [cytoplasm]. 7-Amino Nitrozepam transport, reversible, hypothetical reaction, periplasmatic, no gene assigned.
- L-arginine [extracellular] <=> L-arginine [periplasm]. L-arginine diffusion extracellular to periplasm, no gene assigned.
- L-arginine [periplasm] + H+ [periplasm] => L-arginine [cytoplasm] + H+ [cytoplasm]. L arginine transport in via proton symport, periplasmatic, no gene assigned.
- L-asparagine [extracellular] <=> L-asparagine [periplasm]. L-asparagine diffusion extracellular to periplasm, no gene assigned.
- L-asparagine [periplasm] + H+ [periplasm] <=> L-asparagine [cytoplasm] + H+ [cytoplasm]. L-asparagine reversible transport via proton symport, periplasmatic, no gene assigned.
- L-aspartate [extracellular] <=> L-aspartate [periplasm]. L-aspartate diffusion extracellular to periplasm, no gene assigned.
- L-aspartate [periplasm] + H+ [periplasm] <=> L-aspartate [cytoplasm] + H+ [cytoplasm]. L-aspartate reversible transport via proton symport, periplasmatic, no gene assigned.
- Biotin [extracellular] <=> Biotin [periplasm]. Biotin diffusion extracellular to periplasm, no gene assigned.
- Butyrate [extracellular] <=> Butyrate [periplasm]. butyrate diffusion extracellular to periplasm, no gene assigned.
- Butyrate [periplasm] + H+ [periplasm] <=> Butyrate [cytoplasm] + H+ [cytoplasm]. Butyrate Transport via Proton Symport, Reversible, periplasmatic, no gene assigned.
- Benzamide [periplasm] + H+ [periplasm] <=> Benzamide [cytoplasm] + H+ [cytoplasm]. Benzamide transport via proton symport, periplasm, no gene assigned.
- benzoate [cytoplasm] => benzoate [periplasm]. beta-glucuronidase reaction product export Benzoate, periplasmatic, no gene assigned.
- benzoate [extracellular] <=> benzoate [periplasm]. benzoate diffusion extracellular to periplasm, no gene assigned.
- chenodeoxycholate [extracellular] <=> chenodeoxycholate [periplasm]. chenodeoxycholate diffusion extracellular to periplasm, no gene assigned.
- calcium(2+) [extracellular] <=> calcium(2+) [periplasm]. calcium(2+) diffusion extracellular to periplasm (EC 3.6.3.8), no gene assigned.
- calcium(2+) [periplasm] + H+ [cytoplasm] => calcium(2+) [cytoplasm] + H+ [periplasm]. Calcium transport via proton antiport, irreversible, periplasmatic, no gene assigned.
- ATP [cytoplasm] + Cadmium [cytoplasm] + H2O [cytoplasm] => ADP [cytoplasm] + Cadmium [periplasm] + H+ [cytoplasm] + phosphate [cytoplasm]. cadmium transport out via ABC system, periplasmatic, no gene assigned.
- Cadmium [extracellular] <=> Cadmium [periplasm]. Cadmium diffusion extracellular to periplasm, no gene assigned.
- L-cysteinylglycine [extracellular] <=> L-cysteinylglycine [periplasm]. L-cysteinylglycine diffusion extracellular to periplasm, no gene assigned.
- ATP [cytoplasm] + L-cysteinylglycine [periplasm] + H2O [cytoplasm] => ADP [cytoplasm] + L-cysteinylglycine [cytoplasm] + H+ [cytoplasm] + phosphate [cytoplasm]. L-cysteinylglycine transport via ABC system, periplasmatic, no gene assigned.
- Chloramphenicol [extracellular] <=> Chloramphenicol [periplasm]. Chloramphenicol diffusion extracellular to periplasm, no gene assigned.
- Chloramphenicol [periplasm] <=> Chloramphenicol [cytoplasm]. Chloramphenicol transport, reversible, hypothetical reaction, periplasmatic, no gene assigned.
- Cholate [extracellular] <=> Cholate [periplasm]. Cholate diffusion extracellular to periplasm, no gene assigned.
- Chloride [extracellular] <=> Chloride [periplasm]. Chloride diffusion extracellular to periplasm, no gene assigned.
- Chloride [periplasm] <=> Chloride [cytoplasm]. Major Facilitator(MFS) TCDB:2.A.1.14.6, periplasmatic, no gene assigned.
- CO2 [extracellular] <=> CO2 [periplasm]. carbon dioxide diffusion extracellular to periplasm, no gene assigned.
- CO2 [periplasm] <=> CO2 [cytoplasm]. CO2 Transporter via Diffusion, periplasmatic, no gene assigned.
- Co2+ [extracellular] <=> Co2+ [periplasm]. Co2+ diffusion extracellular to periplasm, no gene assigned.
- Co2+ [cytoplasm] <=> Co2+ [periplasm]. cobalt transport in/out via permease (no H+), periplasmatic, no gene assigned.
- Cu2+ [extracellular] <=> Cu2+ [periplasm]. Cu2+ diffusion extracellular to periplasm, no gene assigned.
- ATP [cytoplasm] + Cu2+ [periplasm] + H2O [cytoplasm] => ADP [cytoplasm] + Cu2+ [cytoplasm] + H+ [cytoplasm] + phosphate [cytoplasm]. Copper transport via ABC system, periplasmatic, no gene assigned.
- ATP [cytoplasm] + Cu2+ [cytoplasm] + H2O [cytoplasm] => ADP [cytoplasm] + Cu2+ [periplasm] + H+ [cytoplasm] + phosphate [cytoplasm]. Copper export via ATPase, periplasmatic, no gene assigned.
- L-cysteine [extracellular] <=> L-cysteine [periplasm]. L-cysteine diffusion extracellular to periplasm, no gene assigned.
- L-cysteine [periplasm] + H+ [periplasm] <=> L-cysteine [cytoplasm] + H+ [cytoplasm]. L-cysteine reversible transport via proton symport, periplasmatic, no gene assigned.
- Clonazepam [extracellular] <=> Clonazepam [periplasm]. Clonazepam diffusion extracellular to periplasm, no gene assigned.
- Clonazepam [periplasm] <=> Clonazepam [cytoplasm]. Clonazepam transport, reversible, hypothetical reaction, periplasmatic, no gene assigned.
- deoxycholic acid [extracellular] <=> deoxycholic acid [periplasm]. deoxycholic acid diffusion extracellular to periplasm, no gene assigned.
- glycochenodeoxycholate [extracellular] <=> glycochenodeoxycholate [periplasm]. glycochenodeoxycholate diffusion extracellular to periplasm, no gene assigned.
- Fe2+ [extracellular] <=> Fe2+ [periplasm]. Fe2+ diffusion extracellular to periplasm, no gene assigned.
- ATP [cytoplasm] + Fe2+ [periplasm] + H2O [cytoplasm] => ADP [cytoplasm] + Fe2+ [cytoplasm] + H+ [cytoplasm] + phosphate [cytoplasm]. iron (II) transport via ABC system, periplasmatic, no gene assigned.
- Fe3+ [extracellular] <=> Fe3+ [periplasm]. Fe3+ diffusion extracellular to periplasm, no gene assigned.
- ATP [cytoplasm] + Fe3+ [periplasm] + H2O [cytoplasm] => ADP [cytoplasm] + Fe3+ [cytoplasm] + H+ [cytoplasm] + phosphate [cytoplasm]. iron (III) transport via ABC system, periplasmatic (EC 3.6.3.30), no gene assigned.
- Folate [extracellular] <=> Folate [periplasm]. Folate diffusion extracellular to periplasm, no gene assigned.
- Folate [periplasm] + H+ [periplasm] <=> Folate [cytoplasm] + H+ [cytoplasm]. FOLt, periplasmatic, no gene assigned.
- Fumarate [extracellular] <=> Fumarate [periplasm]. Fumarate diffusion extracellular to periplasm, no gene assigned.
- Fumarate [periplasm] + H+ [periplasm] <=> Fumarate [cytoplasm] + H+ [cytoplasm]. fumarate reversible transport via symport, periplasmatic, no gene assigned.
- D-Galactose [extracellular] <=> D-Galactose [periplasm]. D-Galactose diffusion extracellular to periplasm, no gene assigned.
- D-Galactose [periplasm] + 2 H+ [periplasm] <=> D-Galactose [cytoplasm] + 2 H+ [cytoplasm]. D-Galactose Transport via Proton Symport, periplasmatic, no gene assigned.
- glycocholate [extracellular] <=> glycocholate [periplasm]. Glycocholate diffusion extracellular to periplasm, no gene assigned.
- D-gluconate [extracellular] <=> D-gluconate [periplasm]. D-gluconate diffusion extracellular to periplasm, no gene assigned.
- D-gluconate [periplasm] + H+ [periplasm] <=> D-gluconate [cytoplasm] + H+ [cytoplasm]. D-gluconate transport via proton symport, reversible, periplasmatic, no gene assigned.
- D-glucose [extracellular] <=> D-glucose [periplasm]. D-glucose diffusion extracellular to periplasm, no gene assigned.
- D-glucose [periplasm] + H+ [periplasm] => D-glucose [cytoplasm] + H+ [cytoplasm]. D-glucose transport in via proton symport, periplasmatic, no gene assigned.
- L-glutamine [extracellular] <=> L-glutamine [periplasm]. L-glutamine diffusion extracellular to periplasm, no gene assigned.
- ATP [cytoplasm] + L-glutamine [periplasm] + H2O [cytoplasm] => ADP [cytoplasm] + L-glutamine [cytoplasm] + H+ [cytoplasm] + phosphate [cytoplasm]. L-glutamine transport via ABC system, periplasmatic (EC 3.6.3.21), no gene assigned.
- L-glutamate [extracellular] <=> L-glutamate [periplasm]. L-glutamate diffusion extracellular to periplasm, no gene assigned.
- L-glutamate [periplasm] + Sodium [periplasm] <=> L-glutamate [cytoplasm] + Sodium [cytoplasm]. Na+/glutamate symport (reversible), periplasmatic, no gene assigned.
- Glycyl-L-asparagine [extracellular] <=> Glycyl-L-asparagine [periplasm]. Glycyl-L-asparagine diffusion extracellular to periplasm, no gene assigned.
- ATP [cytoplasm] + Glycyl-L-asparagine [periplasm] + H2O [cytoplasm] => ADP [cytoplasm] + Glycyl-L-asparagine [cytoplasm] + H+ [cytoplasm] + phosphate [cytoplasm]. Glycyl-L-asparagine transport via ABC system, periplasmatic, no gene assigned.
- Glycyl-L-aspartate [extracellular] <=> Glycyl-L-aspartate [periplasm]. Glycyl-L-aspartate diffusion extracellular to periplasm, no gene assigned.
- ATP [cytoplasm] + Glycyl-L-aspartate [periplasm] + H2O [cytoplasm] => ADP [cytoplasm] + Glycyl-L-aspartate [cytoplasm] + H+ [cytoplasm] + phosphate [cytoplasm]. Glycyl-L-aspartate transport via ABC system, periplasmatic, no gene assigned.
- glycine betaine [extracellular] <=> glycine betaine [periplasm]. glycine betaine diffusion extracellular to periplasm, no gene assigned.
- ATP [cytoplasm] + glycine betaine [periplasm] + H2O [cytoplasm] => ADP [cytoplasm] + glycine betaine [cytoplasm] + H+ [cytoplasm] + phosphate [cytoplasm]. Glycine betaine transport via ABC system, periplasmatic, no gene assigned.
- Gly-Cys [extracellular] <=> Gly-Cys [periplasm]. Gly-Cys diffusion extracellular to periplasm, no gene assigned.
- ATP [cytoplasm] + Gly-Cys [periplasm] + H2O [cytoplasm] => ADP [cytoplasm] + Gly-Cys [cytoplasm] + H+ [cytoplasm] + phosphate [cytoplasm]. Gly-Cys ABC transporter, periplasmatic, no gene assigned.
- Glycerol [extracellular] <=> Glycerol [periplasm]. Glycerol diffusion extracellular to periplasm, no gene assigned.
- Glycerol [cytoplasm] <=> Glycerol [periplasm]. Glycerol Transport via Channel, periplasmatic, no gene assigned.
- Glycyl-L-glutamine [extracellular] <=> Glycyl-L-glutamine [periplasm]. Glycyl-L-glutamine diffusion extracellular to periplasm, no gene assigned.
- ATP [cytoplasm] + Glycyl-L-glutamine [periplasm] + H2O [cytoplasm] => ADP [cytoplasm] + Glycyl-L-glutamine [cytoplasm] + H+ [cytoplasm] + phosphate [cytoplasm]. Glycyl-L-glutamine transport via ABC system, periplasmatic, no gene assigned.
- Glycyl-L-glutamate [extracellular] <=> Glycyl-L-glutamate [periplasm]. Glycyl-L-glutamate diffusion extracellular to periplasm, no gene assigned.
- ATP [cytoplasm] + Glycyl-L-glutamate [periplasm] + H2O [cytoplasm] => ADP [cytoplasm] + Glycyl-L-glutamate [cytoplasm] + H+ [cytoplasm] + phosphate [cytoplasm]. Glycyl-L-glutamate transport via ABC system, periplasmatic, no gene assigned.
- Glycylleucine [extracellular] <=> Glycylleucine [periplasm]. Glycylleucine diffusion extracellular to periplasm, no gene assigned.
- Glycylleucine [periplasm] + H+ [periplasm] => Glycylleucine [cytoplasm] + H+ [cytoplasm]. Transport of Glycylleucine by the Apical Pept1 Amino Acid Transporters, periplasmatic, no gene assigned.
- Glycyl-L-methionine [extracellular] <=> Glycyl-L-methionine [periplasm]. Glycyl-L-methionine diffusion extracellular to periplasm, no gene assigned.
- ATP [cytoplasm] + Glycyl-L-methionine [periplasm] + H2O [cytoplasm] => ADP [cytoplasm] + Glycyl-L-methionine [cytoplasm] + H+ [cytoplasm] + phosphate [cytoplasm]. Glycyl-L-methionine transport via ABC system, periplasmatic, no gene assigned.
- Glycylphenylalanine [extracellular] <=> Glycylphenylalanine [periplasm]. Glycylphenylalanine diffusion extracellular to periplasm, no gene assigned.
- ATP [cytoplasm] + Glycylphenylalanine [periplasm] + H2O [cytoplasm] => ADP [cytoplasm] + Glycylphenylalanine [cytoplasm] + H+ [cytoplasm] + phosphate [cytoplasm]. Glycyl-L-phenylalanine transport via ABC system, periplasmatic, no gene assigned.
- Glycylproline [extracellular] <=> Glycylproline [periplasm]. Glycylproline diffusion extracellular to periplasm, no gene assigned.
- ATP [cytoplasm] + Glycylproline [periplasm] + H2O [cytoplasm] => ADP [cytoplasm] + Glycylproline [cytoplasm] + H+ [cytoplasm] + phosphate [cytoplasm]. Glycyl-L-proline transport via ABC system, periplasmatic, no gene assigned.
- Glycyl-L-tyrosine [extracellular] <=> Glycyl-L-tyrosine [periplasm]. Glycyl-L-tyrosine diffusion extracellular to periplasm, no gene assigned.
- ATP [cytoplasm] + Glycyl-L-tyrosine [periplasm] + H2O [cytoplasm] => ADP [cytoplasm] + Glycyl-L-tyrosine [cytoplasm] + H+ [cytoplasm] + phosphate [cytoplasm]. Glycyl-L-tyrosine transport via ABC system, periplasmatic, no gene assigned.
- Glycine [extracellular] <=> Glycine [periplasm]. Glycine diffusion extracellular to periplasm, no gene assigned.
- H2O [extracellular] <=> H2O [periplasm]. Water diffusion extracellular to periplasm, no gene assigned.
- H2O [periplasm] <=> H2O [cytoplasm]. H2O Transport via Diffusion, periplasmatic, no gene assigned.
- Hydrogen sulfide [extracellular] <=> Hydrogen sulfide [periplasm]. Hydrogen sulfide diffusion extracellular to periplasm, no gene assigned.
- Hydrogen sulfide [periplasm] <=> Hydrogen sulfide [cytoplasm]. h2s transport (diffusion), periplasmatic, no gene assigned.
- ATP [cytoplasm] + H2O [cytoplasm] + Hg2+ [cytoplasm] => ADP [cytoplasm] + H+ [cytoplasm] + Hg2+ [periplasm] + phosphate [cytoplasm]. Mercury (Hg+2) ABC transporter, periplasmatic, no gene assigned.
- Hg2+ [extracellular] <=> Hg2+ [periplasm]. Hg2+ diffusion extracellular to periplasm, no gene assigned.
- L-histidine [extracellular] <=> L-histidine [periplasm]. L-histidine diffusion extracellular to periplasm, no gene assigned.
- H+ [periplasm] + L-histidine [periplasm] <=> H+ [cytoplasm] + L-histidine [cytoplasm]. L-histidine reversible transport via proton symport, periplasmatic, no gene assigned.
- Hypoxanthine [extracellular] <=> Hypoxanthine [periplasm]. Hypoxanthine diffusion extracellular to periplasm, no gene assigned.
- Hypoxanthine [periplasm] <=> Hypoxanthine [cytoplasm]. Hypoxanthine Transport, periplasmatic, no gene assigned.
- H+ [extracellular] <=> H+ [periplasm]. proton diffusion extracellular to periplasm, no gene assigned.
- L-isoleucine [extracellular] <=> L-isoleucine [periplasm]. L-isoleucine diffusion extracellular to periplasm, no gene assigned.
- H+ [periplasm] + L-isoleucine [periplasm] <=> H+ [cytoplasm] + L-isoleucine [cytoplasm]. L-isoleucine reversible transport via proton symport, periplasmatic, no gene assigned.
- potassium [extracellular] <=> potassium [periplasm]. potassium diffusion extracellular to periplasm, no gene assigned.
- potassium [periplasm] <=> potassium [cytoplasm]. potassium transport via uniport reversible (facilitated diffusion), periplasmatic, no gene assigned.
- H+ [periplasm] + potassium [periplasm] + Zinc [cytoplasm] <=> H+ [cytoplasm] + potassium [cytoplasm] + Zinc [periplasm]. ZN2t4, periplasmatic, no gene assigned.
- Zinc [extracellular] <=> Zinc [periplasm]. Zinc diffusion extracellular to periplasm, no gene assigned.
- L-lactate [extracellular] <=> L-lactate [periplasm]. L-lactate diffusion extracellular to periplasm, no gene assigned.
- H+ [periplasm] + L-lactate [periplasm] <=> H+ [cytoplasm] + L-lactate [cytoplasm]. L-Lactate Reversible Transport via Proton Symport, periplasmatic, no gene assigned.
- L-leucine [extracellular] <=> L-leucine [periplasm]. L-leucine diffusion extracellular to periplasm, no gene assigned.
- H+ [periplasm] + L-leucine [periplasm] <=> H+ [cytoplasm] + L-leucine [cytoplasm]. L-leucine reversible transport via proton symport, periplasmatic, no gene assigned.
- Glycodeoxycholic Acid [extracellular] <=> Glycodeoxycholic Acid [periplasm]. Glycodeoxycholic Acid diffusion extracellular to periplasm, no gene assigned.
- L-malate [extracellular] <=> L-malate [periplasm]. (S)-malate(2-) diffusion extracellular to periplasm, no gene assigned.
- L-malate [periplasm] + Sodium [periplasm] <=> L-malate [cytoplasm] + Sodium [cytoplasm]. na1[c]/malate symporter, periplasmatic, no gene assigned.
- H+ [periplasm] + L-malate [periplasm] <=> H+ [cytoplasm] + L-malate [cytoplasm]. L-malate reversible transport via proton symport, periplasmatic, no gene assigned.
- L-methionyl-L-alanine [extracellular] <=> L-methionyl-L-alanine [periplasm]. L-methionyl-L-alanine diffusion extracellular to periplasm, no gene assigned.
- ATP [cytoplasm] + H2O [cytoplasm] + L-methionyl-L-alanine [periplasm] => ADP [cytoplasm] + H+ [cytoplasm] + L-methionyl-L-alanine [cytoplasm] + phosphate [cytoplasm]. L-methionyl-L-alanine transport via ABC system, periplasmatic, no gene assigned.
- L-methionine-R-sulfoxide [extracellular] <=> L-methionine-R-sulfoxide [periplasm]. L-methionine-R-sulfoxide diffusion extracellular to periplasm, no gene assigned.
- ATP [cytoplasm] + H2O [cytoplasm] + L-methionine-R-sulfoxide [periplasm] => ADP [cytoplasm] + H+ [cytoplasm] + L-methionine-R-sulfoxide [cytoplasm] + phosphate [cytoplasm]. L-methionine R-oxide transport via ABC system, periplasmatic, no gene assigned.
- L-Methionine Sulfoxide [extracellular] <=> L-Methionine Sulfoxide [periplasm]. L-Methionine Sulfoxide diffusion extracellular to periplasm, no gene assigned.
- ATP [cytoplasm] + H2O [cytoplasm] + L-Methionine Sulfoxide [periplasm] => ADP [cytoplasm] + H+ [cytoplasm] + L-Methionine Sulfoxide [cytoplasm] + phosphate [cytoplasm]. L-methionine S-oxide transport via ABC system, periplasmatic, no gene assigned.
- D-Methionine [extracellular] <=> D-Methionine [periplasm]. D-Methionine diffusion extracellular to periplasm, no gene assigned.
- ATP [cytoplasm] + H2O [cytoplasm] + D-Methionine [periplasm] => ADP [cytoplasm] + H+ [cytoplasm] + D-Methionine [cytoplasm] + phosphate [cytoplasm]. D-methionine transport via ABC system, periplasmatic, no gene assigned.
- L-methionine [extracellular] <=> L-methionine [periplasm]. L-methionine diffusion extracellular to periplasm, no gene assigned.
- ATP [cytoplasm] + H2O [cytoplasm] + L-methionine [periplasm] => ADP [cytoplasm] + H+ [cytoplasm] + L-methionine [cytoplasm] + phosphate [cytoplasm]. L-methionine transport via ABC system, periplasmatic, no gene assigned.
- magnesium [extracellular] <=> magnesium [periplasm]. magnesium diffusion extracellular to periplasm, no gene assigned.
- ATP [cytoplasm] + H2O [cytoplasm] + magnesium [periplasm] => ADP [cytoplasm] + H+ [cytoplasm] + magnesium [cytoplasm] + phosphate [cytoplasm]. magnesium transport via ABC system, periplasmatic, no gene assigned.
- magnesium [cytoplasm] <=> magnesium [periplasm]. magnesium transport in/out via permease (no H+), periplasmatic, no gene assigned.
- Menaquinone 8 [cytoplasm] <=> Menaquinone 8 [periplasm]. Menaquinone Secretion/ Uptake (Menaquinone 8), periplasmatic, no gene assigned.
- Menaquinone 8 [extracellular] <=> Menaquinone 8 [periplasm]. Menaquinone 8 diffusion extracellular to periplasm, no gene assigned.
- Mn2+ [extracellular] <=> Mn2+ [periplasm]. Mn2+ diffusion extracellular to periplasm, no gene assigned.
- H+ [periplasm] + Mn2+ [periplasm] => H+ [cytoplasm] + Mn2+ [cytoplasm]. manganese transport in via proton symport, periplasmatic, no gene assigned.
- Sodium [extracellular] <=> Sodium [periplasm]. Sodium diffusion extracellular to periplasm, no gene assigned.
- Nitrite [cytoplasm] => Nitrite [periplasm]. nark, periplasmatic, no gene assigned.
- Nitrite [extracellular] <=> Nitrite [periplasm]. Nitrite diffusion extracellular to periplasm, no gene assigned.
- H+ [periplasm] + Sodium [cytoplasm] => H+ [cytoplasm] + Sodium [periplasm]. sodium transport out via proton antiport, periplasmatic, no gene assigned.
- H+ [cytoplasm] + Nicotinamide [cytoplasm] <=> H+ [periplasm] + Nicotinamide [periplasm]. Nicotinamide transport by proton symport reversible, periplasmatic, no gene assigned.
- Nicotinamide [extracellular] <=> Nicotinamide [periplasm]. Nicotinamide diffusion extracellular to periplasm, no gene assigned.
- Nitrosochloramphenicol [extracellular] <=> Nitrosochloramphenicol [periplasm]. Nitrosochloramphenicol diffusion extracellular to periplasm, no gene assigned.
- Nitrosochloramphenicol [periplasm] <=> Nitrosochloramphenicol [cytoplasm]. Nitrosochloramphenicol transport, reversible, hypothetical reaction, periplasmatic, no gene assigned.
- Ammonium [periplasm] <=> Ammonium [cytoplasm]. Transport of Ammonium ion, periplasmatic, no gene assigned.
- Ammonium [extracellular] <=> Ammonium [periplasm]. Ammonium diffusion extracellular to periplasm, no gene assigned.
- nickel [extracellular] <=> nickel [periplasm]. nickel diffusion extracellular to periplasm, no gene assigned.
- ATP [cytoplasm] + H2O [cytoplasm] + nickel [periplasm] => ADP [cytoplasm] + H+ [cytoplasm] + nickel [cytoplasm] + phosphate [cytoplasm]. nickel transport via ABC system, periplasmatic, no gene assigned.
- Nitrazepam, Benzalin, Neozepam [extracellular] <=> Nitrazepam, Benzalin, Neozepam [periplasm]. Nitrazepam, Benzalin, Neozepam diffusion extracellular to periplasm, no gene assigned.
- Nitrazepam, Benzalin, Neozepam [periplasm] <=> Nitrazepam, Benzalin, Neozepam [cytoplasm]. Nitrazepam transport, reversible, hypothetical reaction, periplasmatic, no gene assigned.
- O2 [periplasm] => O2 [cytoplasm]. O2 transport in via diffusion, periplasmatic, no gene assigned.
- O2 [extracellular] <=> O2 [periplasm]. O2 diffusion extracellular to periplasm, no gene assigned.
- Lead [extracellular] <=> Lead [periplasm]. Lead diffusion extracellular to periplasm, no gene assigned.
- ATP [cytoplasm] + H2O [cytoplasm] + Lead [cytoplasm] => ADP [cytoplasm] + H+ [cytoplasm] + Lead [periplasm] + phosphate [cytoplasm]. Lead (Pb+2) ABC transporter, periplasmatic, no gene assigned.
- Protoheme [extracellular] <=> Protoheme [periplasm]. Protoheme diffusion extracellular to periplasm, no gene assigned.
- ATP [cytoplasm] + H2O [cytoplasm] + Protoheme [periplasm] => ADP [cytoplasm] + H+ [cytoplasm] + Protoheme [cytoplasm] + phosphate [cytoplasm]. Heme transport via ABC system, periplasmatic, no gene assigned.
- L-phenylalanine [extracellular] <=> L-phenylalanine [periplasm]. L-phenylalanine diffusion extracellular to periplasm, no gene assigned.
- H+ [periplasm] + L-phenylalanine [periplasm] <=> H+ [cytoplasm] + L-phenylalanine [cytoplasm]. L-phenylalanine reversible transport via proton symport, periplasmatic, no gene assigned.
- Pimelate [extracellular] <=> Pimelate [periplasm]. Pimelate diffusion extracellular to periplasm, no gene assigned.
- Pimelate [periplasm] <=> Pimelate [cytoplasm]. pimelate transport via diffusion, reversible, periplasmatic, no gene assigned.
- H+ [periplasm] + phosphate [periplasm] <=> H+ [cytoplasm] + phosphate [cytoplasm]. Transport of Orthophosphate, periplasmatic, no gene assigned.
- phosphate [extracellular] <=> phosphate [periplasm]. hydrogenphosphate diffusion extracellular to periplasm, no gene assigned.
- (R)-Pantothenate [extracellular] <=> (R)-Pantothenate [periplasm]. (R)-Pantothenate diffusion extracellular to periplasm, no gene assigned.
- Sodium [periplasm] + (R)-Pantothenate [periplasm] => Sodium [cytoplasm] + (R)-Pantothenate [cytoplasm]. Pantothenate sodium symporter, periplasmatic, no gene assigned.
- H+ [cytoplasm] + Diphosphate [cytoplasm] => H+ [periplasm] + Diphosphate [periplasm]. Diphosphate export via proton symport, periplasmatic, no gene assigned.
- Diphosphate [extracellular] <=> Diphosphate [periplasm]. Diphosphate diffusion extracellular to periplasm, no gene assigned.
- L-proline [extracellular] <=> L-proline [periplasm]. L-proline diffusion extracellular to periplasm, no gene assigned.
- L-proline [periplasm] <=> L-proline [cytoplasm]. Transport of Proline via Pat4, periplasmatic, no gene assigned.
- ATP [cytoplasm] + H2O [cytoplasm] + L-proline [periplasm] => ADP [cytoplasm] + H+ [cytoplasm] + phosphate [cytoplasm] + L-proline [cytoplasm]. L-proline transport via ABC system, periplasmatic, no gene assigned.
- H+ [periplasm] + L-proline [periplasm] => H+ [cytoplasm] + L-proline [cytoplasm]. L proline transport in via proton symport, periplasmatic, no gene assigned.
- Sodium [periplasm] + L-proline [periplasm] => Sodium [cytoplasm] + L-proline [cytoplasm]. Na+/Proline-L Symporter, periplasmatic, no gene assigned.
- Putrescine [extracellular] <=> Putrescine [periplasm]. Putrescine diffusion extracellular to periplasm, no gene assigned.
- H+ [periplasm] + Putrescine [periplasm] => H+ [cytoplasm] + Putrescine [cytoplasm]. putrescine transport in via proton symport, periplasmatic, no gene assigned.
- Pyridoxine [extracellular] <=> Pyridoxine [periplasm]. Pyridoxine diffusion extracellular to periplasm, no gene assigned.
- ATP [cytoplasm] + H2O [cytoplasm] + Pyridoxine [periplasm] => ADP [cytoplasm] + H+ [cytoplasm] + phosphate [cytoplasm] + Pyridoxine [cytoplasm]. Pyridoxine transport via ECF transporter, periplasmatic, no gene assigned.
- Pyruvate [extracellular] <=> Pyruvate [periplasm]. pyruvate diffusion extracellular to periplasm, no gene assigned.
- H+ [periplasm] + Pyruvate [periplasm] <=> H+ [cytoplasm] + Pyruvate [cytoplasm]. Transport of Pyruvate Reversible via Proton Symport, periplasmatic, no gene assigned.
- Riboflavin [extracellular] <=> Riboflavin [periplasm]. Riboflavin diffusion extracellular to periplasm, no gene assigned.
- H+ [periplasm] + Riboflavin [periplasm] <=> H+ [cytoplasm] + Riboflavin [cytoplasm]. riboflavin transport in via proton symport reversible, periplasmatic, no gene assigned.
- L-serine [extracellular] <=> L-serine [periplasm]. L-serine diffusion extracellular to periplasm, no gene assigned.
- H+ [periplasm] + L-serine [periplasm] => H+ [cytoplasm] + L-serine [cytoplasm]. Major Facilitator (Mfs) Tcdb:2.A.18.8.1, periplasmatic, no gene assigned.
- L-serine [periplasm] <=> L-serine [cytoplasm]. Major Facilitator (Mfs) Tcdb:2.A.1.44.1, periplasmatic, no gene assigned.
- sulfate [extracellular] <=> sulfate [periplasm]. sulfate diffusion extracellular to periplasm, no gene assigned.
- H+ [periplasm] + sulfate [periplasm] <=> H+ [cytoplasm] + sulfate [cytoplasm]. sulfate transport in via proton symport, periplasmatic, no gene assigned.
- Spermidine [extracellular] <=> Spermidine [periplasm]. Spermidine diffusion extracellular to periplasm, no gene assigned.
- ATP [cytoplasm] + H2O [cytoplasm] + Spermidine [periplasm] => ADP [cytoplasm] + H+ [cytoplasm] + phosphate [cytoplasm] + Spermidine [cytoplasm]. spermidine transport via ABC system, periplasmatic (EC 3.6.3.31), no gene assigned.
- Succinate [extracellular] <=> Succinate [periplasm]. Succinate diffusion extracellular to periplasm, no gene assigned.
- H+ [periplasm] + Succinate [periplasm] <=> H+ [cytoplasm] + Succinate [cytoplasm]. succinate transport via proton symport, periplasmatic, no gene assigned.
- Taurine [extracellular] <=> Taurine [periplasm]. Taurine diffusion extracellular to periplasm, no gene assigned.
- taurocholate [extracellular] <=> taurocholate [periplasm]. Taurocholate diffusion extracellular to periplasm, no gene assigned.
- taurochenodeoxycholate [extracellular] <=> taurochenodeoxycholate [periplasm]. taurochenodeoxycholate diffusion extracellular to periplasm, no gene assigned.
- Taurodeoxycholic acid [extracellular] <=> Taurodeoxycholic acid [periplasm]. Taurodeoxycholic acid diffusion extracellular to periplasm, no gene assigned.
- Thiamin [extracellular] <=> Thiamin [periplasm]. Thiamin diffusion extracellular to periplasm, no gene assigned.
- H+ [cytoplasm] + Thiamin [periplasm] <=> H+ [periplasm] + Thiamin [cytoplasm]. Thiamine Transport in via Proton Antiport, periplasmatic, no gene assigned.
- Thymidine [extracellular] <=> Thymidine [periplasm]. Thymidine diffusion extracellular to periplasm, no gene assigned.
- H+ [periplasm] + Thymidine [periplasm] <=> H+ [cytoplasm] + Thymidine [cytoplasm]. Thymidine Transport in via Proton Symport Reversible, periplasmatic, no gene assigned.
- Urea [extracellular] <=> Urea [periplasm]. Urea diffusion extracellular to periplasm, no gene assigned.
- Urea [periplasm] <=> Urea [cytoplasm]. Urea Transport via Facilitate Diffusion, periplasmatic, no gene assigned.
- L-valine [extracellular] <=> L-valine [periplasm]. L-valine diffusion extracellular to periplasm, no gene assigned.
- H+ [periplasm] + L-valine [periplasm] <=> H+ [cytoplasm] + L-valine [cytoplasm]. L-valine reversible transport via proton symport, periplasmatic, no gene assigned.

Subsystem: Transport, periplasmatic